Gut microbiome atlas model msp_0039: Lipopolysaccharide biosynthesis
Organism: Lachnospiraceae bacterium hRUG904 / Clostridiales bacterium RUG495 / [Clostridium] sp. CAG:127 (metagenomic species pangenome msp_0039)
8 reactions.
The model file names no subsystems; reactions are grouped by the subsystem or pathway that their identifiers have in BiGG, VMH, KEGG or MetaCyc, so a group may be only a fragment of its pathway.

1. 2-Dehydro-3-deoxy-D-octonate-8-phosphate (rxn02331), EC 2.5.1.55, 4.1.2.16
   H2O + Phosphoenolpyruvate + D-Arabinose5-phosphate → Phosphate + H+ + 3-Deoxy-D-manno-octulosonate8-phosphate  (cytosol)

2. 3-Deoxy-D-manno-octulosonate-8-phosphate 8-phosphohydrolase (rxn02404), EC 3.1.3.45
   H2O + 3-Deoxy-D-manno-octulosonate8-phosphate → Phosphate + H+ + KDO  (cytosol)

3. CTP:3-deoxy-D-manno-octulosonate cytidylyltransferase (rxn02405), EC 2.7.7.38
   CTP + KDO → PPi + CMP-KDO  (cytosol)

4. sedoheptulose 7-phosphate isomerase (rxn03917), EC 5.-.-.-
   Sedoheptulose7-phosphate ⇌ D-Glycero-D-manno-heptose7-phosphate  (cytosol)

5. D-glycero-D-manno-heptose 1,7-bisphosphate phosphatase (rxn03919), EC 3.1.-.-
   H2O + D-Glycero-D-manno-heptose1-7-bisphosphate → Phosphate + H+ + D-Glycero-D-manno-heptose1-phosphate  (cytosol)

6. UDP-3-O-(3-hydroxymyristoyl)glucosamine acyltransferase (rxn06723), EC 2.3.1.-
   UDP-3-O-(beta-hydroxymyristoyl)-D-glucosamine + HMA → H+ + UDP-2,3-bis(3-hydroxytetradecanoyl)glucosamine + ACP  (cytosol)

7. UDP-2,3-bis(3-hydroxytetradecanoyl)glucosamine diphosphatase (rxn03130), EC 3.6.1.-
   H2O + UDP-2,3-bis(3-hydroxytetradecanoyl)glucosamine → UMP + Lipid X  (cytosol)

8. (R)-3-Hydroxytetradecanoly-[acyl-carrier-protein]:UDP-N-acetyl- (rxn06729), EC 2.3.1.129
   UDP-N-acetylglucosamine + HMA → UDP-3-O-(beta-hydroxymyristoyl)-N-acetylglucosamine + ACP  (cytosol)